One subsystem of AGORA2 Pseudomonas fluorescens WH6, a genome-scale metabolic model of Pseudomonas fluorescens WH6, version 2.01: 26 reactions and 42 genes.
Reactions are grouped by the subsystem they have in other AGORA2 strains.

1. alcohol dehydrogenase (ethanol), EC 1.1.1.1, 1.1.1.71
   Ethanol + NAD+ <=> Acetaldehyde + H+ + NADH  (cytoplasm)
   Genes: PFWH6_RS14375 or PFWH6_RS18010 or PFWH6_RS06880 or PFWH6_RS11105 or PFWH6_RS25805 or PFWH6_RS14325 or PFWH6_RS21550

2. Aldehyde Dehydrogenase (Acetaldehyde, NAD), EC 1.2.1.3, 1.2.1.5
   Acetaldehyde + H2O + NAD+ => Acetate + 2 H+ + NADH  (cytoplasm)
   Genes: PFWH6_RS26955 or PFWH6_RS13500 or PFWH6_RS08865 or PFWH6_RS10425 or PFWH6_RS25065 or PFWH6_RS08845 or PFWH6_RS10780 or PFWH6_RS08985 or PFWH6_RS18015 or PFWH6_RS27915 or PFWH6_RS14180 or PFWH6_RS08820

3. Acetyl Coenzyme A Synthetase, EC 6.2.1.1
   Acetate + ATP + CoA => Acetyl-CoA + AMP + Diphosphate  (cytoplasm)
   Genes: PFWH6_RS10595 or PFWH6_RS21975

4. pyruvate dehydrogenase (dihydrolipoamide) reversible, EC 2.3.1.12
   S-Acetyldihydrolipoamide + CoA <=> Acetyl-CoA + dihydrolipoamide  (cytoplasm)
   Genes: PFWH6_RS02345 or PFWH6_RS11565

5. pyruvate dehydrogenase (dihydrolipoamide dehydrogenase), EC 1.8.1.4
   dihydrolipoamide + NAD+ => H+ + lipoamide + NADH  (cytoplasm)
   Genes: PFWH6_RS18150 or PFWH6_RS08485

6. aldehyde dehydrogenase D glyceraldehyde NAD
   D-Glyceraldehyde + H2O + NAD+ => D-glycerate + 2 H+ + NADH  (cytoplasm)
   Genes: PFWH6_RS10780 or PFWH6_RS08845 or PFWH6_RS14180 or PFWH6_RS27915 or PFWH6_RS18015 or PFWH6_RS08820 or PFWH6_RS08985 or PFWH6_RS13500 or PFWH6_RS08865 or PFWH6_RS10425 or PFWH6_RS26955 or PFWH6_RS25065

7. Enolase, EC 4.2.1.11
   D-Glycerate 2-phosphate <=> H2O + Phosphoenolpyruvate  (cytoplasm)
   Genes: PFWH6_RS06350

8. Pyruvate Kinase, EC 2.7.1.40
   ADP + H+ + Phosphoenolpyruvate => ATP + Pyruvate  (cytoplasm)
   Genes: PFWH6_RS28840

9. L-Lactate Dehydrogenase, EC 1.1.1.27
   L-lactate + NAD+ <=> H+ + NADH + Pyruvate  (cytoplasm)
   Genes: PFWH6_RS19780

10. phosphoenolpyruvate synthase, EC 2.7.9.2
   ATP + H2O + Pyruvate => AMP + 2 H+ + Phosphoenolpyruvate + phosphate  (cytoplasm)
   Genes: PFWH6_RS21260

11. fructose-1-phosphate kinase, EC 2.7.1.56
   ATP + D-Fructose 1-phosphate => ADP + D-Fructose 1,6-bisphosphate + H+  (cytoplasm)
   Genes: PFWH6_RS03925 and unknown gene

12. Fructose-Bisphosphate Aldolase, EC 4.1.2.13
   D-Fructose 1,6-bisphosphate <=> Dihydroxyacetone phosphate + Glyceraldehyde 3-phosphate  (cytoplasm)
   Genes: PFWH6_RS26520

13. Triose-Phosphate Isomerase, EC 5.3.1.1
   Dihydroxyacetone phosphate <=> Glyceraldehyde 3-phosphate  (cytoplasm)
   Genes: PFWH6_RS24230

14. Glyceraldehyde-3-Phosphate Dehydrogenase, EC 1.2.1.12, 1.2.1.59
   Glyceraldehyde 3-phosphate + NAD+ + phosphate <=> 3-Phospho-D-glyceroyl phosphate + H+ + NADH  (cytoplasm)
   Genes: PFWH6_RS22900

15. Phosphoglycerate Kinase, EC 2.7.2.3
   3-Phospho-D-glycerate + ATP <=> 3-Phospho-D-glyceroyl phosphate + ADP  (cytoplasm)
   Genes: PFWH6_RS26535

16. Fructose-Bisphosphatase, EC 3.1.3.11
   D-Fructose 1,6-bisphosphate + H2O => D-Fructose 6-phosphate + phosphate  (cytoplasm)
   Genes: PFWH6_RS01740

17. beta-D-Glucose 6-phosphate ketol-isomerase, EC 5.3.1.9
   beta-D-glucose 6-phosphate <=> D-Fructose 6-phosphate  (cytoplasm)
   Genes: PFWH6_RS24155

18. Phosphofructokinase, EC 2.7.1.11
   ATP + D-Fructose 6-phosphate => ADP + D-Fructose 1,6-bisphosphate + H+  (cytoplasm)

19. Glucose-6-Phosphate Isomerase, EC 5.3.1.9
   D-Glucose 6-phosphate <=> D-Fructose 6-phosphate  (cytoplasm)
   Genes: PFWH6_RS24155

20. aldose 1-epimerase (glucose), reversible, EC 5.1.3.3
   beta D-glucose <=> D-glucose  (cytoplasm)
   Genes: PFWH6_RS22310 or PFWH6_RS28265 or PFWH6_RS17985

21. Hexokinase (D-Glucose:ATP), EC 2.7.1.1, 2.7.1.2
   ATP + D-glucose => ADP + D-Glucose 6-phosphate + H+  (cytoplasm)
   Genes: PFWH6_RS22890

22. alpha-D-Glucose 6-phosphate ketol-isomerase, EC 5.3.1.9
   D-Glucose 6-phosphate <=> beta-D-glucose 6-phosphate  (cytoplasm)
   Genes: PFWH6_RS24155

23. Phosphoglucomutase, EC 5.4.2.2, 5.4.2.5, 5.4.2.8
   D-Glucose 1-phosphate <=> D-Glucose 6-phosphate  (cytoplasm)
   Genes: PFWH6_RS27960

24. ATPD-glucose 6-phosphotransferase, EC 2.7.1.1
   ATP + beta D-glucose => ADP + beta-D-glucose 6-phosphate + H+  (cytoplasm)
   Genes: PFWH6_RS22890

25. Phosphofructokinase, EC 2.7.1.11
   ATP + D-Tagatose 6-phosphate => ADP + H+ + D-Tagatose 1,6-biphosphate  (cytoplasm)
   Genes: PFWH6_RS03925 and unknown gene

26. Phosphoglycerate Mutase, EC 5.4.2.1, 5.4.2.11, 5.4.2.12
   D-Glycerate 2-phosphate <=> 3-Phospho-D-glycerate  (cytoplasm)
   Genes: PFWH6_RS01650

Genes: PFWH6_RS10595, PFWH6_RS21975, PFWH6_RS14375, PFWH6_RS18010, PFWH6_RS06880, PFWH6_RS11105, PFWH6_RS25805, PFWH6_RS14325, PFWH6_RS21550, PFWH6_RS26955, PFWH6_RS13500, PFWH6_RS08865, PFWH6_RS10425, PFWH6_RS25065, PFWH6_RS08845, PFWH6_RS10780, PFWH6_RS08985, PFWH6_RS18015, PFWH6_RS27915, PFWH6_RS14180, PFWH6_RS08820, PFWH6_RS06350, PFWH6_RS26520, PFWH6_RS01740, PFWH6_RS03925, PFWH6_RS24155, PFWH6_RS22310, PFWH6_RS28265, PFWH6_RS17985, PFWH6_RS22900, PFWH6_RS22890, PFWH6_RS19780, PFWH6_RS02345, PFWH6_RS11565, PFWH6_RS18150, PFWH6_RS08485, PFWH6_RS26535, PFWH6_RS01650, PFWH6_RS27960, PFWH6_RS21260, PFWH6_RS28840, PFWH6_RS24230

Subsystem: Glycolysis/gluconeogenesis